One subsystem of 199.901 (emmamglass/PATHGENN), a genome-scale metabolic model of Campylobacter concisus: 42 reactions and 20 genes.
The model file names no subsystems; reactions are grouped by the subsystem or pathway that their identifiers have in BiGG, VMH, KEGG or MetaCyc, so a group may be only a fragment of its pathway.
Identifiers like cco:CCC13826_2122 are KEGG genes, often of other species, which seem to stand in for this genome's matching genes.

- (R)-3-Hydroxyoctanoyl-[acyl-carrier protein] ⇌ (2E)-Octenoyl-[acp] + H2O in the cytosol. Fatty-Acid Synthase (EC 2.3.1.85, 2.3.1.86, 4.2.1.58), encoded by cco:CCC13826_2122.
- NADPH + H+ + (2E)-Octenoyl-[acp] ⇌ NADP + Octanoyl-ACP in the cytosol. Enoyl-[Acyl-Carrier-Protein] Reductase (Nadph) (N-C8:0) (EC 1.3.1.10, 1.3.1.39, 2.3.1.85), encoded by cco:CCC13826_0513.
- Octanoyl-ACP + Malonyl-acyl-carrierprotein- ⇌ 3-oxodecanoyl-acp + CO2 + ACP in the cytosol. 3-oxo-decanoyl-[acyl-carrier protein] synthase (EC 2.3.1.179, 2.3.1.180, 2.3.1.41), encoded by mali:EYF70_05635 or cco:CCC13826_2166 or cco:CCC13826_0560 or aok:A3BBH6_12050 or cco:CCC13826_2169.
- NADP + (R)-3-Hydroxydecanoyl-[acyl-carrier protein] ⇌ NADPH + H+ + 3-oxodecanoyl-acp in the cytosol. (3R)-3-Hydroxydecanoyl-[acyl-carrier-protein]:NADP+ oxidoreductase (EC 1.1.1.100, 2.3.1.85, 2.3.1.86), encoded by ccoc:CCON33237_1571 or pmx:PERMA_1399 or cco:CCC13826_2168 or ccc:G157_02160.
- Malonyl-CoA + ACP + H+ ⇌ CoA + Malonyl-acyl-carrierprotein- in the cytosol. FabD (EC 2.3.1.39, 2.3.1.85, 2.3.1.86), encoded by cco:CCC13826_0926.
- Butyryl-ACP + Malonyl-acyl-carrierprotein- ⇌ 3-Oxohexanoyl-[acp] + CO2 + ACP in the cytosol. 3-oxo-hexanoyl-[acyl-carrier protein] synthase (EC 2.3.1.179, 2.3.1.180, 2.3.1.41), encoded by mali:EYF70_05635 or cco:CCC13826_2166 or cco:CCC13826_0560 or aok:A3BBH6_12050 or cco:CCC13826_2169.
- NADP + D-3-Hydroxyhexanoyl-[acp] ⇌ NADPH + 3-Oxohexanoyl-[acp] in the cytosol. 3-Hydroxyhexanoyl-[Acyl-Carrier Protein] Reductase (EC 1.1.1.100, 2.3.1.85, 2.3.1.86), encoded by ccoc:CCON33237_1571 or pmx:PERMA_1399 or cco:CCC13826_2168 or ccc:G157_02160.
- Myristoyl-ACP + Malonyl-acyl-carrierprotein- ⇌ 3-oxohexadecanoyl-acp + CO2 + ACP in the cytosol. 3-oxoacyl-[acyl-carrier-protein] synthase (EC 2.3.1.179, 2.3.1.180, 2.3.1.41), encoded by mali:EYF70_05635 or cco:CCC13826_2166 or cco:CCC13826_0560 or aok:A3BBH6_12050 or cco:CCC13826_2169.
- NADP + 2 H+ + R-3-hydroxypalmitoyl-acyl-carrierprotein- ⇌ NADPH + 3-oxohexadecanoyl-acp in the cytosol. (3R)-3-Hydroxypalmitoyl-[acyl-carrier-protein]:NADP+ oxidoreductase (EC 1.1.1.100, 2.3.1.85, 2.3.1.86), encoded by ccoc:CCON33237_1571 or pmx:PERMA_1399 or cco:CCC13826_2168 or ccc:G157_02160.
- Dodecanoyl-ACP + Malonyl-acyl-carrierprotein- ⇌ 3-oxotetradecanoyl-acp + CO2 + ACP in the cytosol. Beta-Ketoacyl-Acp Synthetase (EC 2.3.1.179, 2.3.1.180, 2.3.1.41), encoded by mali:EYF70_05635 or cco:CCC13826_2166 or cco:CCC13826_0560 or aok:A3BBH6_12050 or cco:CCC13826_2169.
- NADP + HMA ⇌ NADPH + 3-oxotetradecanoyl-acp in the cytosol. 3-Oxo-Meristoyl-[Acyl-Carrier Protein] Reductase (EC 1.1.1.100, 2.3.1.85, 2.3.1.86), encoded by ccoc:CCON33237_1571 or pmx:PERMA_1399 or cco:CCC13826_2168 or ccc:G157_02160.
- Hexanoyl-ACP + H+ + Malonyl-acyl-carrierprotein- ⇌ 3-oxooctanoyl-acp + CO2 + ACP in the cytosol. 3-oxo-octanoyl-[acyl-carrier protein] synthase (EC 2.3.1.179, 2.3.1.180, 2.3.1.41), encoded by mali:EYF70_05635 or cco:CCC13826_2166 or cco:CCC13826_0560 or aok:A3BBH6_12050 or cco:CCC13826_2169.
- NADP + (R)-3-Hydroxyoctanoyl-[acyl-carrier protein] ⇌ NADPH + H+ + 3-oxooctanoyl-acp in the cytosol. (3R)-3-Hydroxyoctanoyl-[acyl-carrier-protein]:NADP+ oxidoreductase (EC 1.1.1.100, 2.3.1.85, 2.3.1.86), encoded by ccoc:CCON33237_1571 or pmx:PERMA_1399 or cco:CCC13826_2168 or ccc:G157_02160.
- Acetyl-ACP + Malonyl-acyl-carrierprotein- ⇌ Acetoacetyl-ACP + CO2 + ACP in the cytosol. Acetoacetyl-[Acyl-Carrier Protein] Synthase (EC 2.3.1.179, 2.3.1.180, 2.3.1.41), encoded by mali:EYF70_05635 or cco:CCC13826_2166 or cco:CCC13826_0560 or aok:A3BBH6_12050 or cco:CCC13826_2169.
- NADP + (R)-3-Hydroxybutanoyl-[acyl-carrier protein] ⇌ NADPH + Acetoacetyl-ACP in the cytosol. (3R)-3-Hydroxybutanoyl-[acyl-carrier protein]:NADP+ oxidoreductase (EC 1.1.1.100, 2.3.1.85, 2.3.1.86), encoded by ccoc:CCON33237_1571 or pmx:PERMA_1399 or cco:CCC13826_2168 or ccc:G157_02160.
- Decanoyl-ACP + Malonyl-acyl-carrierprotein- ⇌ 3-oxododecanoyl-acp + CO2 + ACP in the cytosol. 3-oxo-dodecanoyl-[acyl-carrier protein] synthase (EC 2.3.1.179, 2.3.1.180, 2.3.1.41), encoded by mali:EYF70_05635 or cco:CCC13826_2166 or cco:CCC13826_0560 or aok:A3BBH6_12050 or cco:CCC13826_2169.
- NADP + D-3-Hydroxydodecanoyl-[acp] ⇌ NADPH + 3-oxododecanoyl-acp in the cytosol. 3-Oxo-Dodecanoyl-[Acyl-Carrier Protein] Reductase (EC 1.1.1.100, 2.3.1.85, 2.3.1.86), encoded by ccoc:CCON33237_1571 or pmx:PERMA_1399 or cco:CCC13826_2168 or ccc:G157_02160.
- hexadecanoyl-acp + H+ + Malonyl-acyl-carrierprotein- ⇌ 3-Oxostearoyl-[acp] + CO2 + ACP in the cytosol. 3-Oxoacyl-[Acyl-Carrier-Protein] Synthase Homolog (EC 2.3.1.-, 2.3.1.179, 2.3.1.41), encoded by mali:EYF70_05635 or cco:CCC13826_2166 or cco:CCC13826_0560 or aok:A3BBH6_12050 or cco:CCC13826_2169.
- H2O + Octanoyl-ACP ⇌ octanoate + H+ + ACP in the cytosol. Fatty-Acyl-Acp Hydrolase (N-C8:0) (EC 3.1.2.-, 3.1.2.14), encoded by roc:HF520_01885.
- H2O + Decanoyl-ACP ⇌ Decanoate + H+ + ACP in the cytosol. Fatty-Acyl-Acp Hydrolase (N-C10:0) (EC 3.1.2.-, 3.1.2.14), encoded by roc:HF520_01885.
- H2O + Dodecanoyl-ACP ⇌ ddca + H+ + ACP in the cytosol. 3.1.2.21-RXN (EC 3.1.2.14), encoded by roc:HF520_01885.
- NAD + Octanoyl-ACP ⇌ NADH + H+ + (2E)-Octenoyl-[acp] in the cytosol. Trans Oct-2-Enoyl-[Acp] Reductase (EC 1.3.1.9, 2.3.1.86), encoded by cco:CCC13826_0513.
- D-3-Hydroxyhexanoyl-[acp] ⇌ (2E)-Hexenoyl-[acp] + H2O in the cytosol. Fatty-Acid Synthase (EC 2.3.1.85, 2.3.1.86, 4.2.1.58), encoded by cco:CCC13826_2122.
- NADPH + H+ + (2E)-Hexenoyl-[acp] ⇌ NADP + Hexanoyl-ACP in the cytosol. Enoyl-[Acyl-Carrier-Protein] Reductase (Nadph) (N-C6:0) (EC 1.3.1.10, 1.3.1.39, 2.3.1.85), encoded by cco:CCC13826_0513.
- NAD + Hexanoyl-ACP ⇌ NADH + H+ + (2E)-Hexenoyl-[acp] in the cytosol. Trans Hex-2-Enoyl-[Acp]-Reductase (EC 1.3.1.9, 2.3.1.86), encoded by cco:CCC13826_0513.
- (R)-3-Hydroxydecanoyl-[acyl-carrier protein] ⇌ (2E)-Decenoyl-[acp] + H2O + H+ in the cytosol. Fatty-Acid Synthase (EC 2.3.1.85, 2.3.1.86, 4.2.1.58), encoded by cco:CCC13826_2122.
- NAD + Decanoyl-ACP ⇌ NADH + 2 H+ + (2E)-Decenoyl-[acp] in the cytosol. 2enoyl-acp reductase (c10:0) (EC 1.3.1.9, 2.3.1.86), encoded by cco:CCC13826_0513.
- NADPH + 2 H+ + (2E)-Decenoyl-[acp] ⇌ NADP + Decanoyl-ACP in the cytosol. Enoyl-[Acyl-Carrier-Protein] Reductase (Nadph) (N-C10:0) (EC 1.3.1.10, 2.3.1.85), encoded by cco:CCC13826_0513.
- (R)-3-Hydroxybutanoyl-[acyl-carrier protein] ⇌ But-2-enoyl-[acyl-carrier protein] + H2O in the cytosol. Crotonoyl-[Acyl-Carrier-Protein] Hydratase (EC 4.2.1.58), encoded by cco:CCC13826_2122.
- NAD + Butyryl-ACP ⇌ NADH + 2 H+ + But-2-enoyl-[acyl-carrier protein] in the cytosol. 2enoyl-acp reductase (c4:0) (EC 1.3.1.9, 2.3.1.86), encoded by cco:CCC13826_0513.
- NADPH + 2 H+ + But-2-enoyl-[acyl-carrier protein] ⇌ NADP + Butyryl-ACP in the cytosol. Enoyl-[Acyl-Carrier-Protein] Reductase (Nadph) (N-C4:0) (EC 1.3.1.10), encoded by cco:CCC13826_0513.
- D-3-Hydroxydodecanoyl-[acp] ⇌ (2E)-Dodecenoyl-[acp] + H2O in the cytosol. Fatty-Acid Synthase (EC 2.3.1.85, 2.3.1.86, 4.2.1.58), encoded by cco:CCC13826_2122.
- NAD + Dodecanoyl-ACP ⇌ NADH + 2 H+ + (2E)-Dodecenoyl-[acp] in the cytosol. Trans Dodec-2-Enoyl-[Acp] Reductase (EC 1.3.1.9, 2.3.1.86), encoded by cco:CCC13826_0513.
- NADPH + 2 H+ + (2E)-Dodecenoyl-[acp] ⇌ NADP + Dodecanoyl-ACP in the cytosol. Enoyl-[Acyl-Carrier-Protein] Reductase (Nadph) (N-C12:0) (EC 1.3.1.10, 1.3.1.39, 2.3.1.85), encoded by cco:CCC13826_0513.
- HMA ⇌ (2E)-Tetradecenoyl-[acp] + H2O in the cytosol. Fatty-Acid Synthase (EC 2.3.1.85, 2.3.1.86, 4.2.1.59), encoded by cco:CCC13826_2122.
- NAD + Myristoyl-ACP ⇌ NADH + 2 H+ + (2E)-Tetradecenoyl-[acp] in the cytosol. C-acyltransferase(decarboxylating, oxoacyl- and enoyl-reducing) (EC 1.3.1.9, 2.3.1.86), encoded by cco:CCC13826_0513.
- NADP + Myristoyl-ACP ⇌ NADPH + 2 H+ + (2E)-Tetradecenoyl-[acp] in the cytosol. C-acyltransferase(decarboxylating, oxoacyl- and enoyl-reducing and (EC 1.3.1.10, 2.3.1.85), encoded by cco:CCC13826_0513.
- R-3-hydroxypalmitoyl-acyl-carrierprotein- + 2 H+ ⇌ (2E)-Hexadecenoyl-[acp] + H2O in the cytosol. Fatty-Acid Synthase (EC 2.3.1.85, 2.3.1.86, 4.2.1.61), encoded by cco:CCC13826_2122.
- NADPH + H+ + (2E)-Hexadecenoyl-[acp] ⇌ NADP + hexadecanoyl-acp in the cytosol. Hexadecanoyl-[Acyl-Carrier Protein:Malonyl-Coa (EC 1.3.1.10, 2.3.1.85), encoded by cco:CCC13826_0513.
- NAD + hexadecanoyl-acp ⇌ NADH + H+ + (2E)-Hexadecenoyl-[acp] in the cytosol. 2enoyl-acp reductase (c16:0) (EC 1.3.1.9, 2.3.1.86), encoded by cco:CCC13826_0513.
- ATP + Acetyl-CoA + H2CO3 → ADP + Phosphate + H+ + Malonyl-CoA in the cytosol. ACCOACr (EC 6.4.1.2), encoded by cco:CCC13826_2103 or cco:CCC13826_2104 or cco:CCC13826_0941 or cco:CCC13826_0559.
- Palmitate + ATP + CoA → PPi + AMP + H+ + Palmitoyl-CoA in the cytosol. Acyl-Coenzyme A Ligase (EC 6.2.1.3), encoded by cco:CCC13826_1773 or avc:NCTC10951_00712 or fmo:C4N19_11830.

Subsystem: Fatty acid biosynthesis